AGORA2 Moraxella catarrhalis 25240: Pyrimidine synthesis
Organism: Moraxella catarrhalis 25240
9 reactions and 17 genes.
Reactions are grouped by the subsystem they have in other AGORA2 strains.

1. Carbamoyl-Phosphate Synthase (Glutamine-Hydrolysing), EC 6.3.5.5
   2 ATP + L-glutamine + H2O + Bicarbonate -> 2 ADP + Carbamoyl phosphate + L-glutamate + 2 H+ + phosphate  (cytoplasm)
   Genes: Moraxella_catarrhalis_25240__.RAST.CDS.862 and Moraxella_catarrhalis_25240__.RAST.CDS.868

2. aspartate carbamoyltransferase, EC 2.1.3.2
   L-aspartate + Carbamoyl phosphate -> N-Carbamoyl-L-aspartate + H+ + phosphate  (cytoplasm)
   Genes: Moraxella_catarrhalis_25240__.RAST.CDS.1669

3. Dihydroorotase, EC 3.5.2.3
   (S)-dihydroorotate + H2O <-> N-Carbamoyl-L-aspartate + H+  (cytoplasm)
   Genes: Moraxella_catarrhalis_25240__.RAST.CDS.1667 or Moraxella_catarrhalis_25240__.RAST.CDS.653

4. CTP Synthase (Glutamine), EC 6.3.4.2
   ATP + L-glutamine + H2O + UTP -> ADP + CTP + L-glutamate + 2 H+ + phosphate  (cytoplasm)
   Genes: Moraxella_catarrhalis_25240__.RAST.CDS.666

5. dihydoorotic acid dehydrogenase (quinone8), EC 1.3.5.2
   (S)-dihydroorotate + Ubiquinone-8 -> Orotate + Ubiquinol-8  (cytoplasm)
   Genes: Moraxella_catarrhalis_25240__.RAST.CDS.1067

6. Orotidine-5-phosphate pyrophosphate phosphoribosyltransferase, EC 2.4.2.10
   Orotate + 5-Phospho-alpha-D-ribose 1-diphosphate -> Orotidine 5-phosphate + Diphosphate  (cytoplasm)
   Genes: Moraxella_catarrhalis_25240__.RAST.CDS.1799

7. Orotidine-5-Phosphate Decarboxylase, EC 4.1.1.23
   H+ + Orotidine 5-phosphate -> CO2 + UMP  (cytoplasm)
   Genes: Moraxella_catarrhalis_25240__.RAST.CDS.1117

8. dihydroorotic acid (menaquinone-8), EC 1.3.5.2
   (S)-dihydroorotate + Menaquinone 8 -> Menaquinol 8 + Orotate  (cytoplasm)
   Genes: Moraxella_catarrhalis_25240__.RAST.CDS.1067

9. yUMP synthetase, EC 4.2.1.70
   alpha-D-Ribose 5-phosphate + uracil <-> H2O + Pseudouridine 5-phosphate  (cytoplasm)
   Genes: (Moraxella_catarrhalis_25240__.RAST.CDS.744 and Moraxella_catarrhalis_25240__.RAST.CDS.229) or (Moraxella_catarrhalis_25240__.RAST.CDS.377 and Moraxella_catarrhalis_25240__.RAST.CDS.35 and Moraxella_catarrhalis_25240__.RAST.CDS.249 and Moraxella_catarrhalis_25240__.RAST.CDS.937 and Moraxella_catarrhalis_25240__.RAST.CDS.1141 and Moraxella_catarrhalis_25240__.RAST.CDS.514)